Thiamine metabolism in Staphylococcus aureus M1142
Subsystem of AGORA2 Staphylococcus aureus M1142, a genome-scale metabolic model of Staphylococcus aureus M1142, version 2.01. It holds 12 reactions and 9 genes.

1. 4-amino-5-hydroxymethyl-2-methylpyrimidine synthetase
   5-amino-1-(5-phospho-D-ribosyl)imidazole + Water => 4-Amino-5-hydroxymethyl-2-methylpyrimidine + glycolaldehyde + 0.5 O2 + hydrogenphosphate  (cytosol)

2. hydroxymethylpyrimidine kinase (ATP), EC 2.7.1.49
   4-Amino-5-hydroxymethyl-2-methylpyrimidine + ATP => 4-Amino-2-methyl-5-phosphomethylpyrimidine + ADP + proton  (cytosol)
   Genes: WW9_RS11630

3. phosphomethylpyrimidine kinase, EC 2.7.4.7
   4-Amino-2-methyl-5-phosphomethylpyrimidine + ATP => 2-Methyl-4-amino-5-hydroxymethylpyrimidine diphosphate + ADP  (cytosol)
   Genes: 1169267.3.1517_18.peg

4. thiamine-phosphate diphosphorylase, EC 2.5.1.3
   2-Methyl-4-amino-5-hydroxymethylpyrimidine diphosphate + 4-Methyl-5-(2-phosphoethyl)-thiazole + proton => Diphosphate + Thiamin monophosphate  (cytosol)
   Genes: WW9_RS11620

5. Thiamin Phosphatase, EC 3.1.3.1, 3.1.3.100, 3.1.3.2
   Water + Thiamin monophosphate => hydrogenphosphate + Thiamin  (cytosol)

6. Thiamin Pyrophosphokinase (Ec 2.7.6.2)
   ATP + Thiamin => AMP + proton + Thiamine diphosphate  (cytosol)
   Genes: WW9_RS07310

7. thiaminase, EC 3.5.99.2
   Water + Thiamin => 4-Amino-5-hydroxymethyl-2-methylpyrimidine + 4-Methyl-5-(2-hydroxyethyl)-thiazole + proton  (cytosol)
   Genes: WW9_RS11635

8. hydroxyethylthiazole kinase, EC 2.7.1.50
   4-Methyl-5-(2-hydroxyethyl)-thiazole + ATP => 4-Methyl-5-(2-phosphoethyl)-thiazole + ADP + proton  (cytosol)
   Genes: WW9_RS11625

9. Thiamine-phosphate diphosphorylase
   2-Methyl-4-amino-5-hydroxymethylpyrimidine diphosphate + 4-Methyl-5-[2-(phosphonooxy)ethyl]-1,3-thiazole-2-carboxylate + 2 proton <=> Carbon dioxide + Diphosphate + Thiamin monophosphate  (cytosol)
   Genes: 1169267.3.1515_5.peg

10. 4-amino-2-methyl-5-phosphomethylpyrimidine synthetase
   5-amino-1-(5-phospho-D-ribosyl)imidazole + Water + Nicotinamide adenine dinucleotide => 4-Amino-2-methyl-5-phosphomethylpyrimidine + 2 Formate + 3 proton + Nicotinamide adenine dinucleotide - reduced  (cytosol)

11. tRNA uracil 4-sulfurtransferase
   Adenylyl-[ThiS protein] + S-sulfanylcysteine-[IscS protein] + Nicotinamide adenine dinucleotide phosphate - reduced <=> AMP + HS-[IscS protein] + Nicotinamide adenine dinucleotide phosphate + Thiocarboxy-[ThiS protein]  (cytosol)
   Genes: 1169267.3.1160_21.peg

12. thiazole phosphate synthesis
   ATP + L-cysteine + 1-deoxy-D-xylulose 5-phosphate + L-tyrosine => 4-Hydroxy-benzyl alcohol + 4-Methyl-5-(2-phosphoethyl)-thiazole + L-alanine + AMP + Carbon dioxide + Water + proton + Diphosphate  (cytosol)
   Genes: unknown genes and WW9_RS09270 and unknown gene

Genes: WW9_RS11625, WW9_RS11630, 1169267.3.1517_18.peg, 1169267.3.1160_21.peg, WW9_RS09270, WW9_RS07310, WW9_RS11635, WW9_RS11620, 1169267.3.1515_5.peg